# De Novo Triacylglycerol Biosynthesis TG(20:0/14:0/i-12:0) (SMP0109124, PW110167)

Organism: Bos taurus
Category: Metabolic

## Summary
A triglyceride (TG, triacylglycerol, TAG, or triacylglyceride) is an ester derived from glycerol and three fatty acids. Triglycerides are the main constituents of body fat in humans and other animals, as well as vegetable fat. They are also present in the blood to enable the bidirectional transference of adipose fat and blood glucose from the liver, and are a major component of human skin oils (Wikipedia). De novo biosynthesis of triglycerides is also known as the phosphatidic acid pathway, and it is mainly associated with the liver and adipose tissue. All membrane-localized enzymes are coloured dark green in the image. First, dihydroxyacetone phosphate (or glycerone phosphate) from glycolysis is used by the cytosolic enzyme glycerol-3-phosphate dehydrogenase [NAD(+)] to synthesize sn-glycerol 3-phosphate. Second, the mitochondrial outer membrane enzyme glycerol-3-phosphate acyltransferase esterifies an acyl-group to the sn-1 position of sn-glycerol 3-phosphate to form 1-acyl-sn-glycerol 3-phosphate (lysophosphatidic acid or LPA). The next three steps are localized to the endoplasmic reticulum membrane. The enzyme 1-acyl-sn-glycerol-3-phosphate acyltransferase converts LPA into phosphatidic acid (1,2-diacyl-sn-glycerol 3-phosphate) by esterifying an acyl-group to the sn-2 position of the glycerol backbone. Next, magnesium-dependent phosphatidate phosphatase catalyzes the conversion of phosphatidic acid into diacylglycerol. Last, the enzyme diacylglycerol O-acyltransferase synthesizes triacylglycerol from diacylglycerol and a fatty acyl-CoA.

## Reactions
1. NADH + Dihydroxyacetone phosphate + Hydrogen Ion => NAD + Glycerol 3-phosphate; enzyme: Glycerol-3-phosphate dehydrogenase [NAD(+)], cytoplasmic (GPD1)
2. Eicosanoyl-CoA + Glycerol 3-phosphate => Coenzyme A + LPA(20:0/0:0); enzyme: Dihydroxyacetone phosphate acyltransferase (GNPAT)
3. Transport: LPA(20:0/0:0) [Mitochondrial Outer Membrane] => LPA(20:0/0:0) [Endoplasmic Reticulum Membrane]
4. LPA(20:0/0:0) + Tetradecanoyl-CoA => Coenzyme A + PA(20:0/14:0); enzyme: 1-acyl-sn-glycerol-3-phosphate acyltransferase alpha (AGPAT1)
5. Water + PA(20:0/14:0) => DG(20:0/14:0/0:0) + Phosphate; enzyme: Lipin 1 (LPIN1)
6. Isododecanoyl-CoA + DG(20:0/14:0/0:0) => Coenzyme A + TG(20:0/14:0/i-12:0); enzyme: Diacylglycerol O-acyltransferase 1 (DGAT1)

## Linked pathways
Glycolysis via Dihydroxyacetone phosphate

## Proteins
Glycerol-3-phosphate dehydrogenase [NAD(+)], cytoplasmic (GPD1, Q5EA88); Dihydroxyacetone phosphate acyltransferase (GNPAT, A4IF87); Lipin 1 (LPIN1, E1BPE8); Diacylglycerol O-acyltransferase 1 (DGAT1, Q8MK44); 1-acyl-sn-glycerol-3-phosphate acyltransferase alpha (AGPAT1, Q95JH2)

## Metabolites
Coenzyme A; DG(20:0/14:0/0:0); Dihydroxyacetone phosphate; Eicosanoyl-CoA; Glycerol 3-phosphate; Hydrogen Ion; Isododecanoyl-CoA; LPA(20:0/0:0); NAD; NADH; PA(20:0/14:0); Phosphate; TG(20:0/14:0/i-12:0); Tetradecanoyl-CoA; Water